One subsystem of 1505 (RamanLab/minRerouting), a genome-scale metabolic model of Escherichia coli str. K-12 substr. MG1655: 29 reactions and 25 genes.

1. Dihydroorotic acid (menaquinone-8)
   (S)-Dihydroorotate + Menaquinone 8 -> Orotate + Menaquinol 8  (cytosol)
   Genes: pyrD

2. Orotate phosphoribosyltransferase, EC 2.4.2.10
   Orotidine 5'-phosphate + Diphosphate <-> 5-Phospho-alpha-D-ribose 1-diphosphate + Orotate  (cytosol)
   Genes: pyrE

3. Glutamine phosphoribosyldiphosphate amidotransferase, EC 2.4.2.14
   L-Glutamine + H2O + 5-Phospho-alpha-D-ribose 1-diphosphate -> Diphosphate + L-Glutamate + 5-Phospho-beta-D-ribosylamine  (cytosol)
   Genes: purF

4. Phosphoribosylglycinamide synthase, EC 6.3.4.13
   ATP + Glycine + 5-Phospho-beta-D-ribosylamine <-> H+ + ADP + Phosphate + N1-(5-Phospho-D-ribosyl)glycinamide  (cytosol)
   Genes: purD

5. GAR transformylase-T, EC 2.1.2, 2.1.2.-
   ATP + Formate + N1-(5-Phospho-D-ribosyl)glycinamide -> H+ + ADP + Phosphate + N2-Formyl-N1-(5-phospho-D-ribosyl)glycinamide  (cytosol)
   Genes: purT

6. Phosphoribosylglycinamide formyltransferase, EC 2.1.2.2
   10-Formyltetrahydrofolate + N1-(5-Phospho-D-ribosyl)glycinamide <-> H+ + 5,6,7,8-Tetrahydrofolate + N2-Formyl-N1-(5-phospho-D-ribosyl)glycinamide  (cytosol)
   Genes: purN

7. Phosphoribosylformylglycinamidine synthase, EC 6.3.5.3
   ATP + L-Glutamine + H2O + N2-Formyl-N1-(5-phospho-D-ribosyl)glycinamide -> 2-(Formamido)-N1-(5-phospho-D-ribosyl)acetamidine + H+ + ADP + Phosphate + L-Glutamate  (cytosol)
   Genes: purL

8. Phosphoribosylaminoimidazole synthase, EC 6.3.3.1
   2-(Formamido)-N1-(5-phospho-D-ribosyl)acetamidine + ATP -> 2 H+ + ADP + 5-amino-1-(5-phospho-D-ribosyl)imidazole + Phosphate  (cytosol)
   Genes: purM

9. Phosphoribosylaminoimidazole carboxylase, EC 6.3.4.18
   5-amino-1-(5-phospho-D-ribosyl)imidazole + ATP + Bicarbonate -> H+ + ADP + Phosphate + 5-phosphoribosyl-5-carboxyaminoimidazole  (cytosol)
   Genes: purK

10. Phosphoribosylaminoimidazole carboxylase (mutase rxn), EC 5.4.99.18
   5-amino-1-(5-phospho-D-ribosyl)imidazole-4-carboxylate <-> 5-phosphoribosyl-5-carboxyaminoimidazole  (cytosol)
   Genes: purE

11. Phosphoribosylaminoimidazolecarboxamide formyltransferase, EC 2.1.2.3
   10-Formyltetrahydrofolate + 5-Amino-1-(5-Phospho-D-ribosyl)imidazole-4-carboxamide <-> 5,6,7,8-Tetrahydrofolate + 5-Formamido-1-(5-phospho-D-ribosyl)imidazole-4-carboxamide  (cytosol)
   Genes: purH

12. IMP cyclohydrolase, EC 2.1.2.3, 3.5.4.10
   IMP + H2O <-> 5-Formamido-1-(5-phospho-D-ribosyl)imidazole-4-carboxamide  (cytosol)
   Genes: purH

13. Dihydroorotase, EC 3.5.2.3
   (S)-Dihydroorotate + H2O <-> H+ + N-Carbamoyl-L-aspartate  (cytosol)
   Genes: pyrC

14. Orotidine-5'-phosphate decarboxylase, EC 4.1.1.23
   H+ + Orotidine 5'-phosphate -> UMP + CO2  (cytosol)
   Genes: pyrF

15. Dihydoorotic acid dehydrogenase (quinone8)
   (S)-Dihydroorotate + Ubiquinone-8 -> Ubiquinol-8 + Orotate  (cytosol)
   Genes: pyrD

16. CTP synthase (glutamine), EC 6.3.4.2
   ATP + UTP + L-Glutamine + H2O -> 2 H+ + CTP + ADP + Phosphate + L-Glutamate  (cytosol)
   Genes: pyrG

17. Aspartate carbamoyltransferase, EC 2.1.3.2
   L-Aspartate + Carbamoyl phosphate -> H+ + Phosphate + N-Carbamoyl-L-aspartate  (cytosol)
   Genes: (pyrI and pyrB) or pyrB

18. Phosphoribosylaminoimidazolesuccinocarboxamide synthase, EC 6.3.2.6
   5-amino-1-(5-phospho-D-ribosyl)imidazole-4-carboxylate + L-Aspartate + ATP -> H+ + ADP + Phosphate + (S)-2-[5-Amino-1-(5-phospho-D-ribosyl)imidazole-4-carboxamido]succinate  (cytosol)
   Genes: purC

19. Adenylosuccinate lyase, EC 4.3.2.2
   (S)-2-[5-Amino-1-(5-phospho-D-ribosyl)imidazole-4-carboxamido]succinate <-> 5-Amino-1-(5-Phospho-D-ribosyl)imidazole-4-carboxamide + Fumarate  (cytosol)
   Genes: purB

20. Adenylsuccinate lyase, EC 4.3.2.2
   N6-(1,2-Dicarboxyethyl)-AMP <-> Fumarate + AMP  (cytosol)
   Genes: purB

21. Fumarate dependent DHORD, EC 1.3.98.1
   (S)-Dihydroorotate + Fumarate -> Orotate + Succinate  (cytosol)

22. YUMP synthetase
   Alpha-D-Ribose 5-phosphate + Uracil <-> H2O + Pseudouridine 5 phosphate  (cytosol)
   Genes: psuG

23. Pseudouridine kinase
   Pseudouridine + ATP -> H+ + ADP + Pseudouridine 5 phosphate  (cytosol)
   Genes: psuK

24. Purine Nucleoside Phorphoramidase
   GMP-N-?-(N-?-acetyl lysine methyl ester) 5'-phosphoramidate + H2O -> N-?-acetyl lysine methyl ester + GMP  (cytosol)
   Genes: hinT

25. GMP reductase, EC 1.7.1.7
   2 H+ + GMP + Nicotinamide adenine dinucleotide phosphate - reduced -> IMP + Ammonium + Nicotinamide adenine dinucleotide phosphate  (cytosol)
   Genes: guaC

26. IMP dehydrogenase, EC 1.1.1.205
   Nicotinamide adenine dinucleotide + IMP + H2O -> H+ + Xanthosine 5'-phosphate + Nicotinamide adenine dinucleotide - reduced  (cytosol)
   Genes: guaB

27. GMP synthase, EC 6.3.5.2
   ATP + L-Glutamine + Xanthosine 5'-phosphate + H2O -> 2 H+ + Diphosphate + L-Glutamate + GMP + AMP  (cytosol)
   Genes: guaA

28. GMP synthase, EC 6.3.5.2
   Ammonium + ATP + Xanthosine 5'-phosphate -> 2 H+ + Diphosphate + GMP + AMP  (cytosol)
   Genes: guaA

29. Adenylosuccinate synthase, EC 6.3.4.4
   L-Aspartate + IMP + GTP -> 2 H+ + Phosphate + GDP + N6-(1,2-Dicarboxyethyl)-AMP  (cytosol)
   Genes: purA

Genes: pyrD, purH, guaB, pyrC, pyrF, pyrE, purE, purB, guaA, pyrG, purA, pyrI, pyrB, purK, purT, purF, guaC, purN, purD, purL, purC, psuG, purM, psuK, hinT

Subsystem: Purine and Pyrimidine Biosynthesis